One subsystem of KBase model GCF_000300005.1, a genome-scale metabolic model of Alloalcanivorax dieselolei B5: 18 reactions and 46 genes.
The model file names no subsystems; reactions are grouped by the subsystem or pathway that their identifiers have in BiGG, VMH, KEGG or MetaCyc, so a group may be only a fragment of its pathway.

1. Urea transport via facilitate diffusion
   Urea [extracellular space] ⇌ Urea [cytosol]
   Genes: B5T_RS12670

2. Cob(1)alamin transport via ABC system, EC 3.6.3.33
   H2O [cytosol] + ATP [cytosol] + Cbl [extracellular space] → ADP [cytosol] + Phosphate [cytosol] + H+ [cytosol] + Cbl [cytosol]
   Genes: B5T_RS07365 and B5T_RS05905 and B5T_RS20565 and B5T_RS20570

3. Na+/glutamate symport
   L-Glutamate [extracellular space] + Na+ [extracellular space] ⇌ L-Glutamate [cytosol] + Na+ [cytosol]
   Genes: B5T_RS14655

4. nonpolar-amino-acid-transporting ATPase, EC 3.6.3.22
   H2O [cytosol] + ATP [cytosol] + L-Leucine [extracellular space] → ADP [cytosol] + Phosphate [cytosol] + H+ [cytosol] + L-Leucine [cytosol]
   Genes: (B5T_RS09280 and B5T_RS00065 and B5T_RS08150 and B5T_RS17465 and B5T_RS21910 and B5T_RS10640 and B5T_RS05700 and B5T_RS07925 and B5T_RS04115) or (B5T_RS00055 and B5T_RS07905 and B5T_RS08155 and B5T_RS16310 and B5T_RS04135) or (B5T_RS08140 and B5T_RS07915 and B5T_RS17455 and B5T_RS21900 and B5T_RS00060 and B5T_RS05690) or (B5T_RS04120 and B5T_RS07920 and B5T_RS05680 and B5T_RS08145 and B5T_RS17460 and B5T_RS21905) or (B5T_RS04130 and B5T_RS05685 and B5T_RS07910 and B5T_RS21895 and B5T_RS17450 and B5T_RS00060 and B5T_RS09285 and B5T_RS08135)

5. arginine/ornithine antiporter
   L-Arginine [extracellular space] + Ornithine [cytosol] ⇌ L-Arginine [cytosol] + Ornithine [extracellular space]
   Genes: B5T_RS09570

6. ethanesulfonate transport via ABC system
   H2O [cytosol] + ATP [cytosol] + ethanesulfonate [extracellular space] → ADP [cytosol] + Phosphate [cytosol] + H+ [cytosol] + ethanesulfonate [cytosol]
   Genes: B5T_RS14000

7. ATP phosphohydrolase (taurine-importing), EC 3.6.3.36, 3.A.1.17.-
   H2O [cytosol] + ATP [cytosol] + Taurine [extracellular space] → ADP [cytosol] + Phosphate [cytosol] + H+ [cytosol] + Taurine [cytosol]
   Genes: B5T_RS14000 or B5T_RS16435

8. acetoacetate transport via proton symport
   H+ [extracellular space] + Acetoacetate [extracellular space] ⇌ H+ [cytosol] + Acetoacetate [cytosol]
   Genes: B5T_RS01905

9. Butyrate transport via proton symport, reversible
   H+ [extracellular space] + Butyrate [extracellular space] ⇌ H+ [cytosol] + Butyrate [cytosol]
   Genes: B5T_RS01905

10. Isethionate transport via ABC system
   H2O [cytosol] + ATP [cytosol] + Isethionate [extracellular space] → ADP [cytosol] + Phosphate [cytosol] + H+ [cytosol] + Isethionate [cytosol]
   Genes: B5T_RS14000

11. butanesulfonate transport via ABC system
   H2O [cytosol] + ATP [cytosol] + butanesulfonate [extracellular space] → ADP [cytosol] + Phosphate [cytosol] + H+ [cytosol] + butanesulfonate [cytosol]
   Genes: B5T_RS14000

12. monosaccharide-transporting ATPase, EC 3.6.3.17
   H2O [cytosol] + ATP [cytosol] + D-Ribose [extracellular space] → ADP [cytosol] + Phosphate [cytosol] + H+ [cytosol] + D-Ribose [cytosol]
   Genes: B5T_RS03650 and B5T_RS03645

13. sulfoacetate transport via ABC system
   H2O [cytosol] + ATP [cytosol] + Sulfoacetate [extracellular space] → ADP [cytosol] + Phosphate [cytosol] + H+ [cytosol] + Sulfoacetate [cytosol]
   Genes: B5T_RS14000

14. Cyanate transport via proton symport
   H+ [extracellular space] + Cyanate [extracellular space] ⇌ H+ [cytosol] + Cyanate [cytosol]
   Genes: B5T_RS05270

15. nonpolar-amino-acid-transporting ATPase, EC 3.6.3.22
   H2O [cytosol] + ATP [cytosol] + L-Isoleucine [extracellular space] → ADP [cytosol] + Phosphate [cytosol] + H+ [cytosol] + L-Isoleucine [cytosol]
   Genes: (B5T_RS09280 and B5T_RS00065 and B5T_RS08150 and B5T_RS17465 and B5T_RS21910 and B5T_RS10640 and B5T_RS05700 and B5T_RS07925 and B5T_RS04115) or (B5T_RS00055 and B5T_RS07905 and B5T_RS08155 and B5T_RS16310 and B5T_RS04135) or (B5T_RS08140 and B5T_RS07915 and B5T_RS17455 and B5T_RS21900 and B5T_RS00060 and B5T_RS05690) or (B5T_RS07920 and B5T_RS04120 and B5T_RS05680 and B5T_RS08145 and B5T_RS17460 and B5T_RS21905) or (B5T_RS04130 and B5T_RS05685 and B5T_RS07910 and B5T_RS21895 and B5T_RS17450 and B5T_RS00060 and B5T_RS09285 and B5T_RS08135)

16. methanesulfonate transport via ABC system
   H2O [cytosol] + ATP [cytosol] + methanesulfonate [extracellular space] → ADP [cytosol] + Phosphate [cytosol] + H+ [cytosol] + methanesulfonate [cytosol]
   Genes: B5T_RS14000

17. nonpolar-amino-acid-transporting ATPase, EC 3.6.3.22
   H2O [cytosol] + ATP [cytosol] + L-Valine [extracellular space] → ADP [cytosol] + Phosphate [cytosol] + H+ [cytosol] + L-Valine [cytosol]
   Genes: (B5T_RS09280 and B5T_RS00065 and B5T_RS08150 and B5T_RS17465 and B5T_RS21910 and B5T_RS10640 and B5T_RS05700 and B5T_RS07925 and B5T_RS04115) or (B5T_RS00055 and B5T_RS07905 and B5T_RS08155 and B5T_RS16310 and B5T_RS04135) or (B5T_RS08140 and B5T_RS07915 and B5T_RS17455 and B5T_RS21900 and B5T_RS00060 and B5T_RS05690) or (B5T_RS04120 and B5T_RS07920 and B5T_RS05680 and B5T_RS17460 and B5T_RS08145 and B5T_RS21905) or (B5T_RS04130 and B5T_RS05685 and B5T_RS07910 and B5T_RS21895 and B5T_RS17450 and B5T_RS00060 and B5T_RS09285 and B5T_RS08135)

18. D-glucose transport via PEP:Pyr PTS
   D-Glucose [extracellular space] + Phosphoenolpyruvate [cytosol] → Pyruvate [cytosol] + D-glucose-6-phosphate [cytosol]

Genes: B5T_RS12670, B5T_RS07365, B5T_RS05905, B5T_RS20565, B5T_RS20570, B5T_RS14655, B5T_RS09280, B5T_RS00065, B5T_RS08150, B5T_RS17465, B5T_RS21910, B5T_RS10640, B5T_RS05700, B5T_RS07925, B5T_RS04115, B5T_RS00055, B5T_RS07905, B5T_RS08155, B5T_RS16310, B5T_RS04135, B5T_RS08140, B5T_RS07915, B5T_RS17455, B5T_RS21900, B5T_RS00060, B5T_RS05690, B5T_RS04120, B5T_RS07920, B5T_RS05680, B5T_RS08145, B5T_RS17460, B5T_RS21905, B5T_RS04130, B5T_RS05685, B5T_RS07910, B5T_RS21895, B5T_RS17450, B5T_RS09285, B5T_RS08135, B5T_RS09570, B5T_RS14000, B5T_RS16435, B5T_RS01905, B5T_RS03650, B5T_RS03645, B5T_RS05270

Subsystem: Transport, Inner Membrane